One subsystem of AGORA2 Escherichia coli KTE26, a genome-scale metabolic model of Escherichia coli KTE26, version 2.01: 12 reactions and 10 genes.

1. 2 dehydropantoate formaldehyde lyase 3 methyl 2 oxobutanoate forming
   2-Dehydropantoate <-> 3-methyl-2-oxobutanoate + formaldehyde  (cytosol)
   Genes: WEK_RS01505

2. 3-methyl-2-oxobutanoate hydroxymethyltransferase, EC 2.1.2.11
   3-methyl-2-oxobutanoate + H2O + 5,10-Methylenetetrahydrofolate -> 2-Dehydropantoate + 5,6,7,8-Tetrahydrofolate  (cytosol)
   Genes: 1169345.3.407.peg

3. 2-dehydropantoate 2-reductase, EC 1.1.1.169
   2-Dehydropantoate + H+ + NADPH -> NADP+ + (R)-Pantoate  (cytosol)
   Genes: 1169345.3.749.peg

4. pantothenate synthase, EC 6.3.2.1
   beta-alanine + ATP + (R)-Pantoate -> AMP + H+ + (R)-Pantothenate + Diphosphate  (cytosol)
   Genes: 1169345.3.406.peg

5. Pantothenate Kinase, EC 2.7.1.33
   ATP + (R)-Pantothenate -> D-4-Phosphopantothenate + ADP + H+  (cytosol)

6. Phosphopantothenate-Cysteine Ligase, EC 6.3.2.-, 6.3.2.5
   D-4-Phosphopantothenate + ATP + L-cysteine -> N-((R)-4-Phosphopantothenoyl)-L-cysteine + AMP + H+ + Diphosphate  (cytosol)
   Genes: WEK_RS03295

7. Phosphopantothenoylcysteine Decarboxylase, EC 4.1.1.36
   N-((R)-4-Phosphopantothenoyl)-L-cysteine + H+ -> CO2 + Pantetheine 4-phosphate  (cytosol)
   Genes: 1169345.3.4400.peg

8. Phosphopantetheine Adenylyltransferase (Ec 2.7.7.3)
   ATP + H+ + Pantetheine 4-phosphate -> Dephospho-CoA + Diphosphate  (cytosol)
   Genes: 1169345.3.4395_15.peg

9. Dephospho Coenzyme A Kinase, EC 2.7.1.24
   ATP + Dephospho-CoA -> ADP + CoA + H+  (cytosol)
   Genes: 1169345.3.377_12.peg

10. (R)-4-Phosphopantothenate:L-Cysteine Ligase Ec:6.3.2.5
   D-4-Phosphopantothenate + CTP + L-cysteine -> N-((R)-4-Phosphopantothenoyl)-L-cysteine + CMP + H+ + Diphosphate  (cytosol)
   Genes: 1169345.3.4400.peg

11. acyl-carrier protein synthase, EC 2.7.8.7
   apoprotein + CoA -> acyl carrier protein + H+ + adenosine 3,5-bismonophosphate(4-)  (cytosol)
   Genes: WEK_RS09240

12. [acyl-carrier-protein] phosphodiesterase, EC 3.1.4.14
   acyl carrier protein + H2O -> apoprotein + H+ + Pantetheine 4-phosphate  (cytosol)
   Genes: WEK_RS20695

Subsystem: CoA synthesis